Fluorobenzoate degradation in Enterococcus faecium Aus0085
Subsystem of 1305849.3 (emmamglass/Bacterial_Pathogens_GENRE_Database), a genome-scale metabolic model of Enterococcus faecium Aus0085. It holds 3 reactions and 1 gene.
The model file names no subsystems; reactions are grouped by the subsystem or pathway that their identifiers have in BiGG, VMH, KEGG or MetaCyc, so a group may be only a fragment of its pathway.
Gene identifiers with a prefix, such as llu:AKJ09_01258, appear to be sequence matches in KEGG and can belong to other species.

- 5-Fluoromuconolactone + H2O <=> F- + 2 H+ + Maleylacetate in the cytosol. 5-fluoromuconolactone lactonohydrolase (EC 3.1.1.45), encoded by llu:AKJ09_01258.
- 4-Fluoromuconolactone + H2O <=> 2 H+ + F- + Maleylacetate in the cytosol. 4-fluoromuconolactone lactonohydrolase (EC 3.1.1.45), encoded by llu:AKJ09_01258.
- O-Acetyl-L-homoserine + Selenocysteine <=> Acetate + H+ + Selenocystathionine in the cytosol. 5-keto-D-fructose reductase (NADP+) (EC 1.1.1.124, 1.1.1.138, 1.1.1.14), no gene assigned.